Nitrogen metabolism in an organism or community that the file does not name
Subsystem of SRR9220391.asm1 (Gibbons-Lab/2021_microbiome_course_data), a genome-scale metabolic model of an organism or community that the file does not name. It holds 29 reactions and 36 genes.
The model file names no subsystems; reactions are grouped by the subsystem or pathway that their identifiers have in BiGG, VMH, KEGG or MetaCyc, so a group may be only a fragment of its pathway.

1. 4-(2-Aminoethyl)-1,2-benzenediol:oxygen oxidoreductase(deaminating)(flavin-containing), EC 1.4.3.21, 1.4.3.4, 1.4.9.2, 1.4.99.4
   Dopamine + H2O + O2 → 3,4-Dihydroxyphenylacetaldehyde + Hydrogen peroxide + Ammonium  (periplasm)
   Genes: k141_59_19
   Rhea 27946, 27947; KEGG R04300; MetaNetX MNXR94989

2. Allantoinase, EC 3.5.2.5
   Allantoin + H2O → Allantoate + H+  (cytosol)
   Genes: k141_48_37 or k141_79_11
   Rhea 30819, 30820; MetaNetX MNXR95769

3. Allantoate amidinohydrolase
   Allantoate + H2O + 2 H+ → CO2 + Ammonium + S-ureidoglycine  (cytosol)
   Genes: k141_79_7

4. Ureidoglycine aminohydrolase
   H2O + S-ureidoglycine → Ammonium + (-)-Ureidoglycolate  (cytosol)
   Genes: k141_79_8

5. Ureidoglycolate hydrolase, EC 3.5.1.116, 3.5.3.19
   H2O + 2 H+ + (-)-Ureidoglycolate → CO2 + Glyoxylate + 2 Ammonium  (cytosol)
   Genes: k141_79_17
   Rhea 19809, 19810; KEGG R00469; MetaNetX MNXR105091

6. ANDO1
   Anthranilate + NADH + O2 + 2 H+ → Catechol + CO2 + NAD+ + Ammonia  (cytosol)
   Genes: k141_100_262

7. ANDO2
   Anthranilate + NADPH + O2 + 2 H+ → Catechol + CO2 + NADP+ + Ammonia  (cytosol)
   Genes: k141_100_262

8. Carbamate kinase, EC 2.7.2.2
   ATP + CO2 + Ammonium ⇌ ADP + Carbamoyl phosphate + 2 H+  (cytosol)
   Genes: k141_110_67 or k141_48_38 or k141_79_2
   Rhea 10152, 10153; KEGG R00150; MetaNetX MNXR96482

9. Cyanate aminohydrolase, EC 4.2.1.104
   Cyanate + 3 H+ + Bicarbonate → 2 CO2 + Ammonium  (cytosol)
   Genes: k141_110_88
   Rhea 11120, 11121; KEGG R10079; MetaNetX MNXR138188

10. Carboxylic acid dissociation
   CO2 + H2O ⇌ Carbonic acid  (cytosol)
   Genes: k141_110_87
   MetaNetX MNXR138493

11. NADH:flavorubredoxin oxidoreductase, EC 1.7.1.14
   H+ + NADH + 2 Nitric oxide → H2O + Nitrous oxide + NAD+  (cytosol)
   Genes: k141_49_51 and k141_49_52
   Rhea 29607, 29608; KEGG R02492; MetaNetX MNXR101954

12. Nitrate reductase (Ubiquinol-8)
   Nitrate [periplasm] + Ubiquinol-8 [cytosol] → H2O [periplasm] + Nitrite [periplasm] + Ubiquinone-8 [cytosol]
   Genes: (k141_125_152 and k141_125_153 and k141_125_156) or (k141_125_152 and k141_125_153 and k141_125_154 and k141_125_155 and k141_125_156)
   Rhea 29123, 29124; MetaNetX MNXR101987

13. Nitrite Reductase (Ubiquinole-8, periplasm)
   2 H+ [periplasm] + Nitrite [periplasm] + 3 Ubiquinol-8 [cytosol] → 2 H2O [periplasm] + Ammonium [periplasm] + 3 Ubiquinone-8 [cytosol]
   Genes: (k141_181_65 and k141_181_66 and k141_181_68) or (k141_181_65 and k141_181_66 and k141_181_67 and k141_181_68)
   Rhea 29155, 29156; MetaNetX MNXR102064

14. Nitrite Reductase (Menaquinole-8, periplasm)
   2 H+ [periplasm] + 3 Menaquinol 8 [cytosol] + Nitrite [periplasm] → 2 H2O [periplasm] + 3 Menaquinone 8 [cytosol] + Ammonium [periplasm]
   Genes: (k141_181_65 and k141_181_66 and k141_181_68) or (k141_181_65 and k141_181_66 and k141_181_67 and k141_181_68)
   Rhea 29163, 29164; MetaNetX MNXR102065

15. Nitrate reductase (Menaquinol-8) (periplasm), EC 1.7.99.4
   Menaquinol 8 [cytosol] + Nitrate [periplasm] → H2O [periplasm] + Menaquinone 8 [cytosol] + Nitrite [periplasm]
   Genes: (k141_125_152 and k141_125_153 and k141_125_156) or (k141_125_152 and k141_125_153 and k141_125_156 and k141_125_157)
   MetaNetX MNXR101989

16. Nitric oxide dioxygenase, EC 1.14.12.17
   NADH + 2 Nitric oxide + 2 O2 → H+ + NAD+ + 2 Nitrate  (cytosol)
   Genes: k141_168_11
   Rhea 19469, 19470; KEGG R05724; MetaNetX MNXR101996

17. Ferredoxin-nitrate reductase, EC 1.7.7.2
   2 Reduced ferredoxin + 2 H+ + Nitrate → 2 Oxidized ferredoxin + H2O + Nitrite  (cytosol)
   Genes: k141_13_20
   KEGG R00791; MetaNetX MNXR101913

18. Nitrite Reductase (NADPH), EC 1.7.1.4
   5 H+ + 3 NADPH + Nitrite → 2 H2O + 3 NADP+ + Ammonium  (cytosol)
   Genes: k141_187_28
   Rhea 24632, 24633; KEGG R00789; MetaNetX MNXR102063

19. Nitrite reductase (NADH)
   4 H+ + 3 NADH + Nitrite → H2O + 3 NAD+ + Ammonium hydroxide  (cytosol)
   Genes: k141_187_28
   MetaNetX MNXR102068

20. Nitrite reductase (NADPH), EC 1.7.1.4
   4 H+ + 3 NADPH + Nitrite → H2O + 3 NADP+ + Ammonium hydroxide  (cytosol)
   Genes: k141_187_28
   MetaNetX MNXR102069

21. Nitrate reductase (NADH), EC 1.7.1.1, 1.7.1.2
   H+ + NADH + Nitrate → H2O + NAD+ + Nitrite  (cytosol)
   Genes: k141_49_108 or k141_61_128
   Rhea 17913, 17914; KEGG R00794; MetaNetX MNXR101964

22. Nitrate reductase (Cytochrome c) periplasmic
   2 Ferrocytochrome C [cytosol] + 4 H+ [cytosol] + Nitrate [cytosol] → 2 Ferricytochrome c [cytosol] + H2O [cytosol] + 2 H+ [periplasm] + Nitrite [cytosol]
   Genes: (k141_66_4 and k141_66_5) or (k141_66_2 and k141_66_4 and k141_66_5)
   MetaNetX MNXR138656

23. Nitric oxide dioxygenase, EC 1.14.12.17
   NADPH + 2 Nitric oxide + 2 O2 → H+ + NADP+ + 2 Nitrate  (cytosol)
   Genes: k141_168_11
   Rhea 19465, 19466; KEGG R05725; MetaNetX MNXR101997

24. Phenethylamine oxidase, EC 1.4.3.21, 1.4.3.22, 1.4.3.4, 1.4.3.6
   H2O + O2 + Phenethylamine → Hydrogen peroxide + Ammonium + Phenylacetaldehyde  (periplasm)
   Genes: k141_59_19
   Rhea 25265, 25266; KEGG R02613; MetaNetX MNXR102461

25. Tyramine:oxygen oxidoreductase(deaminating)(flavin-containing) (periplasm), EC 1.4.3.21, 1.4.3.22, 1.4.3.4, 1.4.9.2, 1.4.99.4
   H2O + O2 + Tyramine → 4-Hydroxyphenylacetaldehyde + Hydrogen peroxide + Ammonium  (periplasm)
   Genes: k141_59_19
   Rhea 30591, 30592; KEGG R02382; MetaNetX MNXR104996

26. Urea carboxylase, EC 6.3.4.6
   ATP + Bicarbonate + Urea ⇌ ADP + Allophanate + H+ + Phosphate  (cytosol)
   Genes: k141_220_42
   Rhea 20896, 20897; KEGG R00774; MetaNetX MNXR105149

27. Allophanate hydrolase, EC 3.5.1.54
   Allophanate + H2O + 3 H+ → 2 CO2 + 2 Ammonium  (cytosol)
   Genes: k141_220_42 or k141_220_43 or (k141_220_42 and k141_220_43)
   Rhea 19029, 19030; KEGG R00005; MetaNetX MNXR95786

28. Glutamate dehydrogenase (NAD), EC 1.4.1.2, 1.4.1.3, 1.4.1.4
   L-Glutamate + H2O + NAD+ ⇌ 2-Oxoglutarate + 2 H+ + NADH + Ammonia  (cytosol)
   Genes: k141_213_138
   Rhea 15133, 15134; KEGG R00243; MetaNetX MNXR100085

29. L-glutamate ferredoxin oxidoreductase, EC 1.4.7.1
   2-Oxoglutarate + 2 Reduced ferredoxin + L-Glutamine + 2 H+ → 2 Oxidized ferredoxin + 2 L-Glutamate  (cytosol)
   Genes: k141_175_238
   KEGG R00021; MetaNetX MNXR100245

Genes: k141_59_19, k141_79_7, k141_48_37, k141_79_11, k141_220_42, k141_220_43, k141_100_262, k141_110_67, k141_48_38, k141_79_2, k141_110_88, k141_213_138, k141_175_238, k141_110_87, k141_13_20, k141_49_51, k141_49_52, k141_49_108, k141_61_128, k141_125_152, k141_125_153, k141_125_156, k141_125_154, k141_125_155, k141_125_157, k141_66_4, k141_66_5, k141_66_2, k141_168_11, k141_187_28, k141_181_65, k141_181_66, k141_181_68, k141_181_67, k141_79_8, k141_79_17